A KEGG organism pathway
Organism: Vibrio cholerae O1 2010EL-1786 (Prokaryotes > Bacteria > other Gammaproteobacteria > Vibrio)
Genes are placed on KEGG's reference pathway by orthology. The organism may not use every step.
Only part of this genome's gene assignments is listed here.

## Genes
ligA (Vch1786_I0475): DNA ligase (NAD+) [K01972; EC 6.5.1.2]
dnaB (Vch1786_I2674): replicative DNA helicase [K02314; EC 5.6.2.3]
dnaG (Vch1786_I2823): DNA primase [K02316; EC 2.7.7.101]
dnaE (Vch1786_I1738): DNA polymerase III subunit alpha [K02337; EC 2.7.7.7]
dnaN (Vch1786_I2399): DNA polymerase III subunit beta [K02338; EC 2.7.7.7]
holC (Vch1786_I1998): DNA polymerase III subunit chi [K02339; EC 2.7.7.7]
holA (Vch1786_I0457): DNA polymerase III subunit delta [K02340; EC 2.7.7.7]
holB (Vch1786_I1507): DNA polymerase III subunit delta' [K02341; EC 2.7.7.7]
dnaQ (Vch1786_I1727): DNA polymerase III subunit epsilon [K02342; EC 2.7.7.7]
Vch1786_I2584: DNA polymerase III subunit epsilon [K02342; EC 2.7.7.7]
dnaZX (Vch1786_I0557): DNA polymerase III subunit gamma/tau [K02343; EC 2.7.7.7]
holD (Vch1786_I0066): DNA polymerase III subunit psi [K02344; EC 2.7.7.7]
Vch1786_I0131: single-strand DNA-binding protein [K03111]
ssb (Vch1786_I2707): single-stranded DNA-binding protein [K03111]
rnhA (Vch1786_I1728): ribonuclease HI [K03469; EC 3.1.26.4]
rnhB (Vch1786_I1739): ribonuclease HII [K03470; EC 3.1.26.4]

This pathway is DNA replication - Vibrio cholerae O1 2010EL-1786.
KEGG pathway vce03030
Class: Genetic Information Processing > Replication and repair
